A KEGG organism pathway
Organism: Maribacter sp. HTCC2170 (Prokaryotes > Bacteria > Bacteroidota > Maribacter) (part 2 of 2)
Projected from a reference pathway through KEGG orthologs, so not all of it need apply to this organism.

Further reactions:
* trans,trans-Farnesyl diphosphate <=> di-trans,poly-cis-Undecaprenyl diphosphate. trans,trans-Farnesyl diphosphate + 8 Isopentenyl diphosphate <=> di-trans,poly-cis-Undecaprenyl diphosphate + 8 Diphosphate (R06447, EC 2.5.1.31). Catalysed by undecaprenyl diphosphate synthase: FB2170_02730.
* trans,trans-Farnesyl diphosphate <=> all-trans-Octaprenyl diphosphate. trans,trans-Farnesyl diphosphate + 5 Isopentenyl diphosphate <=> all-trans-Octaprenyl diphosphate + 5 Diphosphate (R09248, EC 2.5.1.90). Catalysed by octaprenyl-diphosphate synthase: FB2170_17041.
* S-Farnesyl protein <=> Protein C-terminal S-farnesyl-L-cysteine. S-Farnesyl protein + H2O <=> Protein C-terminal S-farnesyl-L-cysteine + Peptide (R09845, EC 3.4.24.84). Catalysed by STE24 endopeptidase: FB2170_09331.
* Acyl-carrier protein + Malonyl-CoA <=> Malonyl-[acyl-carrier protein]. Malonyl-CoA + Acyl-carrier protein <=> CoA + Malonyl-[acyl-carrier protein] (R01626, EC 2.3.1.39). Catalysed by [acyl-carrier-protein] S-malonyltransferase: FB2170_02870.
* Acetyl-CoA <=> Malonyl-CoA. ATP + Acetyl-CoA + HCO3- <=> ADP + Orthophosphate + Malonyl-CoA (R00742, EC 6.4.1.2). Catalysed by acetyl-CoA carboxylase, biotin carboxylase subunit: FB2170_06280; acetyl-CoA carboxylase carboxyl transferase subunit alpha: FB2170_00050; acetyl-CoA carboxylase carboxyl transferase subunit beta: FB2170_16796; acetyl-CoA carboxylase biotin carboxyl carrier protein: FB2170_06275.
* Acetaldehyde <=> Acetate. Acetaldehyde + NAD+ + H2O <=> Acetate + NADH + H+ (R00710, EC 1.2.1.3). Catalysed by aldehyde dehydrogenase (NAD+): FB2170_12341.
* Acetate <=> Acetyl-CoA. ATP + Acetate + CoA <=> AMP + Diphosphate + Acetyl-CoA (R00235, EC 6.2.1.1). Catalysed by acetyl-CoA synthetase: FB2170_09726.
* Propanoyl-CoA + Acetyl-CoA <=> 2-Methylacetoacetyl-CoA. Propanoyl-CoA + Acetyl-CoA <=> CoA + 2-Methylacetoacetyl-CoA (R00927, EC 2.3.1.16). Catalysed by acetyl-CoA acyltransferase: FB2170_13968.
* cis-beta-D-Glucosyl-2-hydroxycinnamate <=> cis-2-Hydroxycinnamate. cis-beta-D-Glucosyl-2-hydroxycinnamate + H2O <=> cis-2-Hydroxycinnamate + D-Glucose (R04998, EC 3.2.1.21). Catalysed by beta-glucosidase: FB2170_13653.
* Malonyl-CoA <=> Dodecanoyl-[acyl-carrier protein]. Malonyl-CoA + Acetyl-CoA <=> Dodecanoyl-[acyl-carrier protein] (R11671). Catalysed by 3-oxoacyl-[acyl-carrier protein] reductase: FB2170_02630, FB2170_10086, FB2170_10901, FB2170_14678; enoyl-[acyl-carrier protein] reductase I: FB2170_13361; [acyl-carrier-protein] S-malonyltransferase: FB2170_02870.
* L-Aspartate <=> Oxaloacetate. L-Aspartate + 2-Oxoglutarate <=> Oxaloacetate + L-Glutamate (R00355, EC 2.6.1.1). Catalysed by aspartate aminotransferase: FB2170_16476, FB2170_16756.
* Oxaloacetate <=> Phosphoenolpyruvate. ATP + Oxaloacetate <=> ADP + Phosphoenolpyruvate + CO2 (R00341, EC 4.1.1.49). Catalysed by phosphoenolpyruvate carboxykinase (ATP): FB2170_03045, FB2170_07734.
* Pyruvate <=> Phosphoenolpyruvate. ATP + Pyruvate <=> ADP + Phosphoenolpyruvate (R00200, EC 2.7.1.40). Catalysed by pyruvate kinase: FB2170_06580, FB2170_15803.
* Pyruvate <=> Acetyl-CoA. Pyruvate + CoA + NAD+ <=> Acetyl-CoA + CO2 + NADH + H+ (R00209, EC 1.2.1.104). Catalysed by pyruvate dehydrogenase E1 component subunit alpha: FB2170_17366; pyruvate dehydrogenase E1 component subunit beta: FB2170_17251; dihydrolipoyl dehydrogenase: FB2170_12491, FB2170_15363; pyruvate dehydrogenase E2 component (dihydrolipoyllysine-residue acetyltransferase): FB2170_17361.
* Pyruvate <=> Acetyl-CoA. 2 Reduced ferredoxin + Acetyl-CoA + CO2 + 2 H+ <=> 2 Oxidized ferredoxin + Pyruvate + CoA (R01196, EC 1.2.7.1, 1.2.7.11). Catalysed by 2-oxoglutarate/2-oxoacid ferredoxin oxidoreductase subunit alpha: FB2170_07974; 2-oxoglutarate/2-oxoacid ferredoxin oxidoreductase subunit beta: FB2170_07969; pyruvate-ferredoxin/flavodoxin oxidoreductase: FB2170_07984.
* Sinapyl alcohol <=> Syringyl lignin (R03919, EC 1.11.1.21). Catalysed by catalase-peroxidase: FB2170_07215.
* 3,4-Dihydroxy-L-phenylalanine <=> Dopamine. 3,4-Dihydroxy-L-phenylalanine <=> Dopamine + CO2 (R02080, EC 4.1.1.28). Catalysed by aromatic-L-amino-acid/L-tryptophan decarboxylase: FB2170_14043, FB2170_15768.
* Dopamine <=> 3,4-Dihydroxyphenylacetaldehyde. Dopamine + H2O + Oxygen <=> 3,4-Dihydroxyphenylacetaldehyde + Ammonia + Hydrogen peroxide (R04300, EC 1.4.3.4). Catalysed by monoamine oxidase: FB2170_14723.
* L-Tyrosine <=> 3-(4-Hydroxyphenyl)pyruvate. L-Tyrosine + 2-Oxoglutarate <=> 3-(4-Hydroxyphenyl)pyruvate + L-Glutamate (R00734, EC 2.6.1.1, 2.6.1.9). Catalysed by aspartate aminotransferase: FB2170_16476, FB2170_16756; histidinol-phosphate aminotransferase: FB2170_10926, FB2170_12386.
* L-Tyrosine <=> Tyramine. L-Tyrosine <=> Tyramine + CO2 (R00736, EC 4.1.1.28). Catalysed by aromatic-L-amino-acid/L-tryptophan decarboxylase: FB2170_14043, FB2170_15768.
* Coniferyl alcohol <=> Guaiacyl lignin (R02596, EC 1.11.1.21). Catalysed by catalase-peroxidase: FB2170_07215.
* 4-Coumaryl alcohol <=> p-Hydroxyphenyl lignin (R04007, EC 1.11.1.21). Catalysed by catalase-peroxidase: FB2170_07215.
* Dimethylallyl diphosphate <=> tRNA containing 6-isopentenyladenosine. Dimethylallyl diphosphate + tRNA adenine <=> Diphosphate + tRNA containing 6-isopentenyladenosine (R01122, EC 2.5.1.75). Catalysed by tRNA dimethylallyltransferase: FB2170_13326.
* 2-Oxoglutarate <=> Succinyl-CoA. 2 Reduced ferredoxin + Succinyl-CoA + CO2 + 2 H+ <=> 2 Oxidized ferredoxin + 2-Oxoglutarate + CoA (R01197, EC 1.2.7.11, 1.2.7.3). Catalysed by 2-oxoglutarate/2-oxoacid ferredoxin oxidoreductase subunit alpha: FB2170_07974; 2-oxoglutarate/2-oxoacid ferredoxin oxidoreductase subunit beta: FB2170_07969.
* 2-Oxoglutarate <=> Succinyl-CoA. 2-Oxoglutarate + CoA + NAD+ <=> Succinyl-CoA + CO2 + NADH + H+ (R08549, EC 1.2.1.105). Catalysed by 2-oxoglutarate dehydrogenase E1 component: FB2170_03275; dihydrolipoyl dehydrogenase: FB2170_12491, FB2170_15363; 2-oxoglutarate dehydrogenase E2 component (dihydrolipoamide succinyltransferase): FB2170_03270, FB2170_15976.
* L-Glutamate <=> 2-Oxoglutarate. 2 L-Glutamate + NADP+ <=> L-Glutamine + 2-Oxoglutarate + NADPH + H+ (R00114, EC 1.4.1.13). Catalysed by glutamate synthase (NADPH) large chain: FB2170_17446; glutamate synthase (NADPH) small chain: FB2170_17451.
* L-Glutamate <=> L-Glutamyl 5-phosphate. ATP + L-Glutamate <=> ADP + L-Glutamyl 5-phosphate (R00239, EC 2.7.2.11). Catalysed by glutamate 5-kinase: FB2170_08269.
* N-Acetyl-L-glutamate <=> N-Acetyl-L-glutamate 5-phosphate. ATP + N-Acetyl-L-glutamate <=> ADP + N-Acetyl-L-glutamate 5-phosphate (R02649, EC 2.7.2.8). Catalysed by acetylglutamate kinase: FB2170_08254.
* Links L-2,4-Diaminobutanoate and 1,3-Diaminopropane. L-2,4-Diaminobutanoate <=> 1,3-Diaminopropane + CO2 (R07650, EC 4.1.1.86). Catalysed by L-2,4-diaminobutyrate decarboxylase: FB2170_13988.
* Uroporphyrinogen I <=> Coproporphyrinogen I. Uroporphyrinogen I <=> Coproporphyrinogen I + 4 CO2 (R04972, EC 4.1.1.37). Catalysed by uroporphyrinogen decarboxylase: FB2170_05165.
* Protoporphyrin <=> Magnesium protoporphyrin. ATP + Protoporphyrin + Magnesium cation + H2O <=> ADP + Orthophosphate + Magnesium protoporphyrin + 2 H+ (R03877, EC 6.6.1.1). Catalysed by magnesium chelatase subunit I: FB2170_11151.
* Heme <=> Heme O. Heme + H2O + trans,trans-Farnesyl diphosphate <=> Heme O + Diphosphate (R07411, EC 2.5.1.141). Catalysed by heme o synthase: FB2170_02995.
* Heme O <=> Heme A. Heme O + H2O + 2 Acceptor <=> Heme A + 2 Reduced acceptor (R07412, EC 1.17.99.9). Catalysed by heme a synthase: FB2170_00870.
* 3-Phospho-D-glycerate <=> 3-Phospho-D-glyceroyl phosphate. ATP + 3-Phospho-D-glycerate <=> ADP + 3-Phospho-D-glyceroyl phosphate (R01512, EC 2.7.2.3). Catalysed by phosphoglycerate kinase: FB2170_05870.
* 3-Phospho-D-glycerate <=> 3-Phosphonooxypyruvate. 3-Phospho-D-glycerate + NAD+ <=> 3-Phosphonooxypyruvate + NADH + H+ (R01513, EC 1.1.1.95). Catalysed by D-3-phosphoglycerate dehydrogenase / 2-oxoglutarate reductase: FB2170_04230, FB2170_10731, FB2170_13643.
* L-Serine <=> Pyruvate. L-Serine <=> Pyruvate + Ammonia (R00220, EC 4.3.1.17, 4.3.1.19). Catalysed by L-serine dehydratase: FB2170_04115, FB2170_12951; threonine dehydratase: FB2170_09471, FB2170_12281.
* O-Phospho-L-serine <=> 3-Phosphonooxypyruvate. O-Phospho-L-serine + 2-Oxoglutarate <=> 3-Phosphonooxypyruvate + L-Glutamate (R04173, EC 2.6.1.52). Catalysed by phosphoserine aminotransferase: FB2170_10736.
* L-Serine <=> L-Cysteine. L-Serine + Hydrogen sulfide <=> L-Cysteine + H2O (R00891, EC 4.2.1.22). Catalysed by cystathionine beta-synthase: FB2170_12721.
* L-Serine <=> L-Cystathionine. L-Serine + L-Homocysteine <=> L-Cystathionine + H2O (R01290, EC 4.2.1.22). Catalysed by cystathionine beta-synthase: FB2170_12721.
* L-Cystathionine <=> L-Cysteine. L-Cystathionine + H2O <=> L-Cysteine + Ammonia + 2-Oxobutanoate (R01001, EC 4.4.1.1). Catalysed by cystathionine gamma-lyase: FB2170_07025.
* L-Cystathionine <=> L-Homocysteine. L-Cystathionine + H2O <=> L-Homocysteine + Ammonia + Pyruvate (R01286, EC 4.4.1.13). Catalysed by cysteine-S-conjugate beta-lyase: FB2170_10581.
* L-Homocysteine <=> L-Methionine. 5-Methyltetrahydrofolate + L-Homocysteine <=> Tetrahydrofolate + L-Methionine (R00946, EC 2.1.1.13). Catalysed by 5-methyltetrahydrofolate--homocysteine methyltransferase: FB2170_17131, FB2170_17141.
* 2-(2'-Methylthio)ethylmalic acid <=> 3-(2'-Methylthio)ethylmalic acid (R08620, EC 4.2.1.170). Catalysed by 3-isopropylmalate/(R)-2-methylmalate dehydratase large subunit: FB2170_12246.
* 2-Oxo-5-methylthiopentanoic acid <=> Homomethionine. 2-Oxo-5-methylthiopentanoic acid + L-Amino acid <=> Homomethionine + 2-Oxo acid (R08622, EC 2.6.1.-). Catalysed by branched-chain amino acid aminotransferase: FB2170_01167, FB2170_10369.
* D-Glycerate <=> 2-Phospho-D-glycerate. D-Glycerate + ATP <=> 2-Phospho-D-glycerate + ADP (R08572, EC 2.7.1.165). Catalysed by glycerate 2-kinase: FB2170_06465.
* 2-Phospho-D-glycerate <=> Phosphoenolpyruvate. 2-Phospho-D-glycerate <=> Phosphoenolpyruvate + H2O (R00658, EC 4.2.1.11). Catalysed by enolase 1/2/3: FB2170_02375.
* 2-Phospho-D-glycerate <=> 3-Phospho-D-glycerate (R01518, EC 5.4.2.12). Catalysed by 2,3-bisphosphoglycerate-independent phosphoglycerate mutase: FB2170_16671.
* Ammonia <=> L-Glutamine. L-Glutamine + H2O <=> L-Glutamate + Ammonia (R00256, EC 6.3.5.5). Catalysed by carbamoyl-phosphate synthase large subunit: FB2170_13823; carbamoyl-phosphate synthase small subunit: FB2170_02380.
* L-Proline <=> (S)-1-Pyrroline-5-carboxylate. L-Proline + NAD+ <=> (S)-1-Pyrroline-5-carboxylate + NADH + H+ (R01248, EC 1.5.1.2). Catalysed by pyrroline-5-carboxylate reductase: FB2170_08284.
* L-Proline <=> (S)-1-Pyrroline-5-carboxylate. L-Proline + NADP+ <=> (S)-1-Pyrroline-5-carboxylate + NADPH + H+ (R01251, EC 1.5.1.2). Catalysed by pyrroline-5-carboxylate reductase: FB2170_08284.
* L-Proline <=> (S)-1-Pyrroline-5-carboxylate. L-Proline + Quinone <=> (S)-1-Pyrroline-5-carboxylate + Hydroquinone (R01253, EC 1.5.5.2). Catalysed by proline dehydrogenase: FB2170_10826.
* ATP + Glycerol <=> ADP + sn-Glycerol 3-phosphate (R00847, EC 2.7.1.30). Catalysed by glycerol kinase: FB2170_06875.
* Links D-Glyceraldehyde and D-Glycerate. D-Glyceraldehyde + NAD+ + H2O <=> D-Glycerate + NADH + H+ (R01752, EC 1.2.1.3). Catalysed by aldehyde dehydrogenase (NAD+): FB2170_12341.
* CDP-diacylglycerol <=> Phosphatidylserine. CDP-diacylglycerol + L-Serine <=> CMP + Phosphatidylserine (R01800, EC 2.7.8.8). Catalysed by CDP-diacylglycerol---serine O-phosphatidyltransferase: FB2170_00565.
* Phosphatidylserine <=> Phosphatidylethanolamine. Phosphatidylserine <=> Phosphatidylethanolamine + CO2 (R02055, EC 4.1.1.65). Catalysed by phosphatidylserine decarboxylase: FB2170_16421.
* Phosphatidate <=> CDP-diacylglycerol. CTP + Phosphatidate <=> Diphosphate + CDP-diacylglycerol (R01799, EC 2.7.7.41). Catalysed by phosphatidate cytidylyltransferase: FB2170_16416.
* Phosphatidate <=> 1-Acyl-sn-glycerol 3-phosphate. Phosphatidate + CoA <=> 1-Acyl-sn-glycerol 3-phosphate + Acyl-CoA (R02241, EC 2.3.1.51). Catalysed by 1-acyl-sn-glycerol-3-phosphate acyltransferase: FB2170_01050, FB2170_05070, FB2170_05530.
* 1,2-Diacyl-sn-glycerol <=> Phosphatidate. ATP + 1,2-Diacyl-sn-glycerol <=> ADP + Phosphatidate (R02240, EC 2.7.1.107). Catalysed by diacylglycerol kinase (ATP): FB2170_12531.
* ADP <=> ATP. ATP + NDP <=> ADP + Nucleoside triphosphate (R00331, EC 2.7.4.6). Catalysed by nucleoside-diphosphate kinase: FB2170_09546.
* L-Ornithine <=> L-Glutamate 5-semialdehyde. L-Ornithine + 2-Oxoglutarate <=> L-Glutamate 5-semialdehyde + L-Glutamate (R00667, EC 2.6.1.13). Catalysed by ornithine--oxo-acid transaminase: FB2170_09131.
* L-Glutamate 5-semialdehyde <=> L-Glutamyl 5-phosphate. L-Glutamate 5-semialdehyde + Orthophosphate + NADP+ <=> L-Glutamyl 5-phosphate + NADPH + H+ (R03313, EC 1.2.1.41). Catalysed by glutamate-5-semialdehyde dehydrogenase: FB2170_08274.
* N-Acetyl-L-glutamate 5-semialdehyde <=> N-Acetyl-L-glutamate 5-phosphate. N-Acetyl-L-glutamate 5-semialdehyde + Orthophosphate + NADP+ <=> N-Acetyl-L-glutamate 5-phosphate + NADPH + H+ (R03443, EC 1.2.1.38). Catalysed by N-acetyl-gamma-glutamyl-phosphate reductase: FB2170_08289.
* sn-Glycerol 3-phosphate <=> Glycerone phosphate. sn-Glycerol 3-phosphate + NAD+ <=> Glycerone phosphate + NADH + H+ (R00842, EC 1.1.1.94). Catalysed by glycerol-3-phosphate dehydrogenase (NAD(P)+): FB2170_06890.
* sn-Glycerol 3-phosphate <=> Glycerone phosphate. sn-Glycerol 3-phosphate + NADP+ <=> Glycerone phosphate + NADPH + H+ (R00844, EC 1.1.1.94). Catalysed by glycerol-3-phosphate dehydrogenase (NAD(P)+): FB2170_06890.
* sn-Glycerol 3-phosphate <=> Glycerone phosphate. sn-Glycerol 3-phosphate + FAD <=> Glycerone phosphate + FADH2 (R00848, EC 1.1.5.3). Catalysed by glycerol-3-phosphate dehydrogenase: FB2170_06880.
* D-Ribulose 5-phosphate <=> D-Xylulose 5-phosphate (R01529, EC 5.1.3.1). Catalysed by ribulose-phosphate 3-epimerase: FB2170_16851.
* 2-Polyprenyl-6-methoxy-1,4-benzoquinone <=> 2-Polyprenyl-3-methyl-6-methoxy-1,4-benzoquinone. 2-Polyprenyl-6-methoxy-1,4-benzoquinone + S-Adenosyl-L-methionine <=> 2-Polyprenyl-3-methyl-6-methoxy-1,4-benzoquinone + S-Adenosyl-L-homocysteine (R08774). Catalysed by demethylmenaquinone methyltransferase / 2-methoxy-6-polyprenyl-1,4-benzoquinol methylase: FB2170_16771.
* D-Fructose 6-phosphate <=> D-Fructose 1,6-bisphosphate. ATP + D-Fructose 6-phosphate <=> ADP + D-Fructose 1,6-bisphosphate (R00756, EC 2.7.1.11). Catalysed by 6-phosphofructokinase 1: FB2170_09866, FB2170_16991.
* D-Fructose 1,6-bisphosphate <=> Glycerone phosphate + D-Glyceraldehyde 3-phosphate (R01068, EC 4.1.2.13). Catalysed by fructose-bisphosphate aldolase, class II: FB2170_16791.
* D-Glyceraldehyde 3-phosphate <=> Glycerone phosphate (R01015, EC 5.3.1.1). Catalysed by triosephosphate isomerase (TIM): FB2170_01632.
* D-Glyceraldehyde 3-phosphate <=> 3-Phospho-D-glyceroyl phosphate. D-Glyceraldehyde 3-phosphate + Orthophosphate + NAD+ <=> 3-Phospho-D-glyceroyl phosphate + NADH + H+ (R01061, EC 1.2.1.12). Catalysed by glyceraldehyde 3-phosphate dehydrogenase (phosphorylating): FB2170_00180, FB2170_09871, FB2170_13518, FB2170_16516.
* D-Glyceraldehyde 3-phosphate + D-Fructose 6-phosphate <=> D-Erythrose 4-phosphate + D-Xylulose 5-phosphate. D-Fructose 6-phosphate + D-Glyceraldehyde 3-phosphate <=> D-Erythrose 4-phosphate + D-Xylulose 5-phosphate (R01067, EC 2.2.1.1). Catalysed by transketolase: FB2170_14593.
* D-Glyceraldehyde 3-phosphate + Sedoheptulose 7-phosphate <=> D-Xylulose 5-phosphate + D-Ribose 5-phosphate. Sedoheptulose 7-phosphate + D-Glyceraldehyde 3-phosphate <=> D-Ribose 5-phosphate + D-Xylulose 5-phosphate (R01641, EC 2.2.1.1). Catalysed by transketolase: FB2170_14593.
* D-Ribose 5-phosphate <=> 5-Phospho-alpha-D-ribose 1-diphosphate. ATP + D-Ribose 5-phosphate <=> AMP + 5-Phospho-alpha-D-ribose 1-diphosphate (R01049, EC 2.7.6.1). Catalysed by ribose-phosphate pyrophosphokinase: FB2170_04160.
* D-Ribose 5-phosphate <=> D-Ribulose 5-phosphate (R01056, EC 5.3.1.6). Catalysed by ribose 5-phosphate isomerase B: FB2170_05975.
* D-Glyceraldehyde 3-phosphate + Sedoheptulose 7-phosphate <=> D-Erythrose 4-phosphate + D-Fructose 6-phosphate. Sedoheptulose 7-phosphate + D-Glyceraldehyde 3-phosphate <=> D-Erythrose 4-phosphate + D-Fructose 6-phosphate (R08575, EC 2.2.1.2). Catalysed by transaldolase: FB2170_13181.
* D-Fructose 6-phosphate <=> D-Fructose 1,6-bisphosphate. D-Fructose 1,6-bisphosphate + H2O <=> D-Fructose 6-phosphate + Orthophosphate (R00762, EC 3.1.3.11). Catalysed by fructose-1,6-bisphosphatase I: FB2170_04280.
* 2-Oxoadipate <=> Glutaryl-CoA. 2-Oxoadipate + CoA + NAD+ <=> Glutaryl-CoA + CO2 + NADH + H+ (R01933, EC 1.2.1.-). Catalysed by dihydrolipoyl dehydrogenase: FB2170_12491, FB2170_15363; 2-oxoglutarate dehydrogenase E2 component (dihydrolipoamide succinyltransferase): FB2170_03270, FB2170_15976.
* Glutaryl-CoA <=> Crotonoyl-CoA. Glutaryl-CoA + Electron-transferring flavoprotein <=> Crotonoyl-CoA + Reduced electron-transferring flavoprotein + CO2 (R02488, EC 1.3.8.6). Catalysed by glutaryl-CoA dehydrogenase: FB2170_04000.
* Indole <=> L-Tryptophan. L-Serine + Indole <=> L-Tryptophan + H2O (R00674, EC 4.2.1.20). Catalysed by tryptophan synthase alpha chain: FB2170_16311; tryptophan synthase beta chain: FB2170_09386, FB2170_16306.
* L-Arginine <=> Urea + L-Ornithine. L-Arginine + H2O <=> L-Ornithine + Urea (R00551, EC 3.5.3.1). Catalysed by arginase: FB2170_10751.
* Agmatine <=> N-Carbamoylputrescine. Agmatine + H2O <=> N-Carbamoylputrescine + Ammonia (R01416, EC 3.5.3.12). Catalysed by agmatine deiminase: FB2170_15428.
* Propanoyl-CoA <=> (S)-Methylmalonyl-CoA. ATP + Propanoyl-CoA + HCO3- <=> ADP + Orthophosphate + (S)-Methylmalonyl-CoA (R01859, EC 6.4.1.3). Catalysed by propionyl-CoA carboxylase beta subunit: FB2170_09716.
* Prephenate <=> 3-(4-Hydroxyphenyl)pyruvate. Prephenate + NAD+ <=> 3-(4-Hydroxyphenyl)pyruvate + CO2 + NADH + H+ (R01728, EC 1.3.1.12). Catalysed by prephenate dehydrogenase: FB2170_17096.
* Isocitrate <=> Oxalosuccinate. Isocitrate + NADP+ <=> Oxalosuccinate + NADPH + H+ (R01899, EC 1.1.1.42). Catalysed by isocitrate dehydrogenase: FB2170_13543.
* Oxalosuccinate <=> 2-Oxoglutarate. Oxalosuccinate <=> 2-Oxoglutarate + CO2 (R00268, EC 1.1.1.42). Catalysed by isocitrate dehydrogenase: FB2170_13543.
* (S)-Malate <=> Fumarate. (S)-Malate <=> Fumarate + H2O (R01082, EC 4.2.1.2). Catalysed by fumarate hydratase, class II: FB2170_12786.
* D-Glucose 1-phosphate <=> alpha-D-Glucose 6-phosphate (R00959, EC 5.4.2.2). Catalysed by phosphoglucomutase: FB2170_13878.
* alpha-D-Glucose 6-phosphate <=> beta-D-Glucose 6-phosphate (R02739, EC 5.3.1.9). Catalysed by glucose-6-phosphate isomerase: FB2170_07155.
* D-Glucono-1,5-lactone 6-phosphate <=> 6-Phospho-D-gluconate. D-Glucono-1,5-lactone 6-phosphate + H2O <=> 6-Phospho-D-gluconate (R02035, EC 3.1.1.31). Catalysed by 6-phosphogluconolactonase: FB2170_03880, FB2170_05130.
* 6-Phospho-D-gluconate <=> D-Ribulose 5-phosphate. 6-Phospho-D-gluconate + NADP+ <=> D-Ribulose 5-phosphate + CO2 + NADPH + H+ (R01528, EC 1.1.1.44). Catalysed by 6-phosphogluconate dehydrogenase: FB2170_13818.
* 6-Phospho-D-gluconate <=> D-Ribulose 5-phosphate. 6-Phospho-D-gluconate + NAD+ <=> D-Ribulose 5-phosphate + CO2 + NADH + H+ (R10221, EC 1.1.1.343). Catalysed by 6-phosphogluconate dehydrogenase: FB2170_13818.
* alpha-D-Glucose 6-phosphate <=> beta-D-Fructose 6-phosphate (R02740, EC 5.3.1.9). Catalysed by glucose-6-phosphate isomerase: FB2170_07155.
* alpha-D-Glucose 6-phosphate <=> D-Fructose 6-phosphate (R13199, EC 5.3.1.9). Catalysed by glucose-6-phosphate isomerase: FB2170_07155.
* D-Glucose 1-phosphate <=> D-Glucose 6-phosphate (R08639, EC 5.4.2.2). Catalysed by phosphoglucomutase: FB2170_13878.
* D-Glucose 6-phosphate <=> D-Glucose. ATP + D-Glucose <=> ADP + D-Glucose 6-phosphate (R00299, EC 2.7.1.2). Catalysed by glucokinase: FB2170_07529, FB2170_17456.
* D-Glucono-1,5-lactone <=> D-Gluconic acid. D-Glucono-1,5-lactone + H2O <=> D-Gluconic acid (R01519, EC 3.1.1.17). Catalysed by gluconolactonase: FB2170_00750, FB2170_02055.
* D-Gluconic acid <=> 6-Phospho-D-gluconate. ATP + D-Gluconic acid <=> ADP + 6-Phospho-D-gluconate (R01737, EC 2.7.1.12). Catalysed by gluconokinase: FB2170_13331.
* D-Glucose <=> D-Glucono-1,5-lactone. D-Glucose + Ubiquinone <=> D-Glucono-1,5-lactone + Ubiquinol (R06620, EC 1.1.5.2). Catalysed by quinoprotein glucose dehydrogenase: FB2170_06055.
* D-Glucose 6-phosphate <=> D-Fructose 6-phosphate (R00771, EC 5.3.1.9). Catalysed by glucose-6-phosphate isomerase: FB2170_07155.
* Starch <=> Maltose + Dextrin. Starch <=> Dextrin + Maltose (R02112, EC 3.2.1.1). Catalysed by alpha-amylase: FB2170_13703.
* Maltodextrin <=> Maltose. Maltodextrin + H2O <=> Maltose (R11262, EC 3.2.1.1). Catalysed by alpha-amylase: FB2170_13703.
* Succinate <=> Succinyl-CoA. ATP + Succinate + CoA <=> ADP + Orthophosphate + Succinyl-CoA (R00405, EC 6.2.1.5). Catalysed by succinyl-CoA synthetase alpha subunit: FB2170_10896; succinyl-CoA synthetase beta subunit: FB2170_00940.
* Succinate <=> Fumarate. Quinone + Succinate <=> Hydroquinone + Fumarate (R02164, EC 1.3.5.1). Catalysed by succinate dehydrogenase flavoprotein subunit: FB2170_05405; succinate dehydrogenase iron-sulfur subunit: FB2170_05410; succinate dehydrogenase cytochrome b subunit: FB2170_05400.
* L-Threonine <=> Glycine. L-Threonine <=> Glycine + Acetaldehyde (R00751, EC 4.1.2.48). Catalysed by threonine aldolase: FB2170_12746.
* L-Threonine <=> 2-Oxobutanoate. L-Threonine <=> 2-Oxobutanoate + Ammonia (R00996, EC 4.3.1.19). Catalysed by threonine dehydratase: FB2170_09471, FB2170_12281.
* Links Echinenone and 3'-Hydroxyechinenone. Echinenone + 2 Reduced ferredoxin + H+ + Oxygen <=> 3'-Hydroxyechinenone + 2 Oxidized ferredoxin + H2O (R07561, EC 1.14.15.24). Catalysed by beta-carotene 3-hydroxylase: FB2170_07634.
* Links 3'-Hydroxyechinenone and Adonixanthin. 3'-Hydroxyechinenone + 2 Reduced ferredoxin + H+ + Oxygen <=> Adonixanthin + 2 Oxidized ferredoxin + H2O (R07569, EC 1.14.15.24). Catalysed by beta-carotene 3-hydroxylase: FB2170_07634.
* Echinenone <=> 3-Hydroxyechinenone. Echinenone + 2 Reduced ferredoxin + H+ + Oxygen <=> 3-Hydroxyechinenone + 2 Oxidized ferredoxin + H2O (R07562, EC 1.14.15.24). Catalysed by beta-carotene 3-hydroxylase: FB2170_07634.
* 3-Hydroxyechinenone <=> Adonixanthin. 3-Hydroxyechinenone + 2 Reduced ferredoxin + H+ + Oxygen <=> Adonixanthin + 2 Oxidized ferredoxin + H2O (R07570, EC 1.14.15.24). Catalysed by beta-carotene 3-hydroxylase: FB2170_07634.
* Penicillin <=> 6-Aminopenicillanate. Penicillin + H2O <=> Carboxylate + 6-Aminopenicillanate (R02170, EC 3.5.1.11). Catalysed by penicillin G amidase: FB2170_12451.
* Fe-coproporphyrin III <=> Coproporphyrin III. Fe-coproporphyrin III + 2 H+ <=> Coproporphyrin III + Fe2+ (R11329, EC 4.99.1.9). Catalysed by protoporphyrin/coproporphyrin ferrochelatase: FB2170_05140.
* Aminofructose 6-phosphate <=> Iminoerythrose 4-phosphate. Aminofructose 6-phosphate + D-Ribose 5-phosphate <=> Iminoerythrose 4-phosphate + Sedoheptulose 7-phosphate (R06590, EC 2.2.1.1). Catalysed by transketolase: FB2170_14593.
* AMP <=> ADP. ATP + AMP <=> 2 ADP (R00127, EC 2.7.4.3). Catalysed by adenylate kinase: FB2170_02655.
* IMP <=> 1-(5'-Phosphoribosyl)-5-formamido-4-imidazolecarboxamide. IMP + H2O <=> 1-(5'-Phosphoribosyl)-5-formamido-4-imidazolecarboxamide (R01127, EC 3.5.4.10). Catalysed by phosphoribosylaminoimidazolecarboxamide formyltransferase / IMP cyclohydrolase: FB2170_08559.
* IMP <=> Xanthosine 5'-phosphate. IMP + NAD+ + H2O <=> Xanthosine 5'-phosphate + NADH + H+ (R01130, EC 1.1.1.205). Catalysed by IMP dehydrogenase: FB2170_00960.
* Xanthosine 5'-phosphate <=> Xanthosine. Xanthosine 5'-phosphate + H2O <=> Xanthosine + Orthophosphate (R02719, EC 3.1.3.5). Catalysed by 5'-nucleotidase: FB2170_13406; 5'/3'-nucleotidase: FB2170_08489.
* Xanthosine <=> Xanthine. Xanthosine + Orthophosphate <=> Xanthine + alpha-D-Ribose 1-phosphate (R02297, EC 2.4.2.1). Catalysed by purine-nucleoside phosphorylase: FB2170_08394; purine-nucleoside phosphorylase: FB2170_00405.
* L-Asparagine <=> L-Aspartate. L-Asparagine + H2O <=> L-Aspartate + Ammonia (R00485, EC 3.5.1.1). Catalysed by L-asparaginase: FB2170_03255.
* Sulfate <=> Adenylyl sulfate. ATP + Sulfate <=> Diphosphate + Adenylyl sulfate (R00529, EC 2.7.7.4). Catalysed by sulfate adenylyltransferase subunit 1: FB2170_04605, FB2170_17166; sulfate adenylyltransferase subunit 2: FB2170_04600, FB2170_17171.
* L-Asparagine <=> L-Aspartate. ATP + L-Aspartate + L-Glutamine + H2O <=> AMP + Diphosphate + L-Asparagine + L-Glutamate (R00578, EC 6.3.5.4). Catalysed by asparagine synthase (glutamine-hydrolysing): FB2170_01811.
* N-Acetylornithine <=> L-Ornithine. N-Acetylornithine + H2O <=> Acetate + L-Ornithine (R00669, EC 3.5.1.16). Catalysed by acetylornithine deacetylase: FB2170_08249.
* 5-Phosphoribosylamine <=> 5-Phospho-alpha-D-ribose 1-diphosphate. 5-Phosphoribosylamine + Diphosphate + L-Glutamate <=> L-Glutamine + 5-Phospho-alpha-D-ribose 1-diphosphate + H2O (R01072, EC 2.4.2.14). Catalysed by amidophosphoribosyltransferase: FB2170_06540.
* L-Leucine <=> 4-Methyl-2-oxopentanoate. L-Leucine + 2-Oxoglutarate <=> 4-Methyl-2-oxopentanoate + L-Glutamate (R01090, EC 2.6.1.42). Catalysed by branched-chain amino acid aminotransferase: FB2170_01167, FB2170_10369.
* Butanoyl-CoA <=> Crotonoyl-CoA. Butanoyl-CoA + FAD <=> FADH2 + Crotonoyl-CoA (R01175, EC 1.3.8.7). Catalysed by acyl-CoA dehydrogenase: FB2170_14708.
* alpha-D-Glucose <=> beta-D-Glucose (R01602, EC 5.1.3.3). Catalysed by aldose 1-epimerase: FB2170_00700, FB2170_14573.
* beta-D-Glucose <=> beta-D-Glucose 6-phosphate. ATP + beta-D-Glucose <=> ADP + beta-D-Glucose 6-phosphate (R01600, EC 2.7.1.2). Catalysed by glucokinase: FB2170_07529, FB2170_17456.
* beta-D-Glucose <=> beta-D-Glucose 6-phosphate. Polyphosphate + beta-D-Glucose <=> Polyphosphate + beta-D-Glucose 6-phosphate (R02187, EC 2.7.1.63). Catalysed by polyphosphate glucokinase: FB2170_01906.
* alpha-D-Glucose <=> alpha-D-Glucose 6-phosphate. ATP + alpha-D-Glucose <=> ADP + alpha-D-Glucose 6-phosphate (R01786, EC 2.7.1.2). Catalysed by glucokinase: FB2170_07529, FB2170_17456.
* alpha-D-Glucose <=> alpha-D-Glucose 6-phosphate. Polyphosphate + alpha-D-Glucose <=> Polyphosphate + alpha-D-Glucose 6-phosphate (R02189, EC 2.7.1.63). Catalysed by polyphosphate glucokinase: FB2170_01906.
* N-Acetylornithine <=> N-Acetyl-L-glutamate 5-semialdehyde. N-Acetylornithine + 2-Oxoglutarate <=> N-Acetyl-L-glutamate 5-semialdehyde + L-Glutamate (R02283, EC 2.6.1.11). Catalysed by acetylornithine/N-succinyldiaminopimelate aminotransferase: FB2170_08279, FB2170_09266.
* Prunasin <=> Mandelonitrile. Prunasin + H2O <=> Mandelonitrile + D-Glucose (R02558, EC 3.2.1.21). Catalysed by beta-glucosidase: FB2170_13653.
* Prunasin <=> Amygdalin. Prunasin + D-Glucose <=> Amygdalin + H2O (R02985, EC 3.2.1.21). Catalysed by beta-glucosidase: FB2170_13653.
* (S)-3-Hydroxybutanoyl-CoA <=> Crotonoyl-CoA. (S)-3-Hydroxybutanoyl-CoA <=> Crotonoyl-CoA + H2O (R03026, EC 4.2.1.150). Catalysed by short-chain-enoyl-CoA hydratase: FB2170_05090.
* (S)-2-Methylbutanoyl-CoA <=> 2-Methylbut-2-enoyl-CoA. (S)-2-Methylbutanoyl-CoA + Acceptor <=> 2-Methylbut-2-enoyl-CoA + Reduced acceptor (R03172, EC 1.3.8.7). Catalysed by acyl-CoA dehydrogenase: FB2170_14708.
* 5-Phosphoribosylamine <=> 5'-Phosphoribosylglycinamide. ATP + 5-Phosphoribosylamine + Glycine <=> ADP + Orthophosphate + 5'-Phosphoribosylglycinamide (R04144, EC 6.3.4.13). Catalysed by phosphoribosylamine---glycine ligase: FB2170_05730.
* 5'-Phosphoribosylglycinamide <=> 5'-Phosphoribosyl-N-formylglycinamide. 10-Formyltetrahydrofolate + 5'-Phosphoribosylglycinamide <=> Tetrahydrofolate + 5'-Phosphoribosyl-N-formylglycinamide (R04325, EC 2.1.2.2). Catalysed by phosphoribosylglycinamide formyltransferase 1: FB2170_06555.
* 5'-Phosphoribosyl-N-formylglycinamide <=> 2-(Formamido)-N1-(5'-phosphoribosyl)acetamidine. ATP + 5'-Phosphoribosyl-N-formylglycinamide + L-Glutamine + H2O <=> ADP + Orthophosphate + 2-(Formamido)-N1-(5'-phosphoribosyl)acetamidine + L-Glutamate (R04463, EC 6.3.5.3). Catalysed by phosphoribosylformylglycinamidine synthase: FB2170_13928.
* 2-(Formamido)-N1-(5'-phosphoribosyl)acetamidine <=> Aminoimidazole ribotide. ATP + 2-(Formamido)-N1-(5'-phosphoribosyl)acetamidine <=> ADP + Orthophosphate + Aminoimidazole ribotide (R04208, EC 6.3.3.1). Catalysed by phosphoribosylformylglycinamidine cyclo-ligase: FB2170_01317.
* Aminoimidazole ribotide <=> 5-Carboxyamino-1-(5-phospho-D-ribosyl)imidazole. ATP + Aminoimidazole ribotide + HCO3- <=> ADP + Orthophosphate + 5-Carboxyamino-1-(5-phospho-D-ribosyl)imidazole (R07404, EC 6.3.4.18). Catalysed by 5-(carboxyamino)imidazole ribonucleotide synthase: FB2170_02660.
* 5-Carboxyamino-1-(5-phospho-D-ribosyl)imidazole <=> 1-(5-Phospho-D-ribosyl)-5-amino-4-imidazolecarboxylate (R07405, EC 5.4.99.18). Catalysed by 5-(carboxyamino)imidazole ribonucleotide mutase: FB2170_02665.
* 1-(5'-Phosphoribosyl)-5-amino-4-(N-succinocarboxamide)-imidazole <=> 1-(5'-Phosphoribosyl)-5-amino-4-imidazolecarboxamide. 1-(5'-Phosphoribosyl)-5-amino-4-(N-succinocarboxamide)-imidazole <=> Fumarate + 1-(5'-Phosphoribosyl)-5-amino-4-imidazolecarboxamide (R04559, EC 4.3.2.2). Catalysed by adenylosuccinate lyase: FB2170_13738.
* 1-(5'-Phosphoribosyl)-5-amino-4-imidazolecarboxamide <=> 1-(5'-Phosphoribosyl)-5-formamido-4-imidazolecarboxamide. 10-Formyltetrahydrofolate + 1-(5'-Phosphoribosyl)-5-amino-4-imidazolecarboxamide <=> Tetrahydrofolate + 1-(5'-Phosphoribosyl)-5-formamido-4-imidazolecarboxamide (R04560, EC 2.1.2.3). Catalysed by phosphoribosylaminoimidazolecarboxamide formyltransferase / IMP cyclohydrolase: FB2170_08559.
* 2-Octaprenyl-6-methoxy-1,4-benzoquinone <=> 2-Octaprenyl-3-methyl-6-methoxy-1,4-benzoquinone. 2-Octaprenyl-6-methoxy-1,4-benzoquinone + S-Adenosyl-L-methionine <=> 2-Octaprenyl-3-methyl-6-methoxy-1,4-benzoquinone + S-Adenosyl-L-homocysteine (R04990). Catalysed by demethylmenaquinone methyltransferase / 2-methoxy-6-polyprenyl-1,4-benzoquinol methylase: FB2170_16771.
* D-Fructose <=> D-Fructose 6-phosphate. ATP + D-Fructose <=> ADP + D-Fructose 6-phosphate (R00760, EC 2.7.1.4). Catalysed by fructokinase: FB2170_06765.
* Sucrose <=> D-Fructose. Sucrose + H2O <=> D-Fructose + D-Glucose (R00801, EC 3.2.1.20). Catalysed by alpha-glucosidase: FB2170_09306, FB2170_15338.
* UDP-glucose <=> alpha,alpha'-Trehalose 6-phosphate. UDP-glucose + alpha-D-Glucose 6-phosphate <=> UDP + alpha,alpha'-Trehalose 6-phosphate (R02737, EC 2.4.1.15). Catalysed by trehalose 6-phosphate synthase/phosphatase: FB2170_13998.
* alpha,alpha'-Trehalose 6-phosphate <=> alpha,alpha-Trehalose. alpha,alpha'-Trehalose 6-phosphate + H2O <=> alpha,alpha-Trehalose + Orthophosphate (R02778, EC 3.1.3.12). Catalysed by trehalose 6-phosphate synthase/phosphatase: FB2170_13998.
* (S)-3-Methyl-2-oxopentanoic acid + Enzyme N6-(lipoyl)lysine <=> [Dihydrolipoyllysine-residue (2-methylpropanoyl)transferase] S-(2-methylbutanoyl)dihydrolipoyllysine + CO2 (R04225, EC 1.2.4.4). Catalysed by 2-oxoisovalerate dehydrogenase E1 component: FB2170_11881.
* Prephytoene diphosphate <=> all-trans-Phytoene + Diphosphate (R07270, EC 2.5.1.32). Catalysed by 15-cis-phytoene synthase: FB2170_07629.
* Enzyme N6-(dihydrolipoyl)lysine + NAD+ <=> Enzyme N6-(lipoyl)lysine + NADH + H+ (R07618, EC 1.8.1.4). Catalysed by dihydrolipoyl dehydrogenase: FB2170_12491, FB2170_15363.

Other genes on the map:
* FB2170_10126: pyruvate phosphate dikinase [K01006; EC 2.7.9.1]
* FB2170_04730: hypothetical protein [K21162]
* FB2170_08149: hypothetical protein [K21162]

Name of this pathway: Biosynthesis of secondary metabolites - Maribacter sp. HTCC2170
KEGG pathway fbc01110

Modules complete in this genome:
* Lysine biosynthesis, DAP aminotransferase pathway, aspartate => lysine (M00527)
* Valine/isoleucine biosynthesis, pyruvate => valine / 2-oxobutanoate => isoleucine (M00019)
* Tryptophan biosynthesis, chorismate => tryptophan (M00023)
* C10-C20 isoprenoid biosynthesis, bacteria (M00364)
* Histidine biosynthesis, PRPP => histidine (M00026)
* Threonine biosynthesis, aspartate => homoserine => threonine (M00018)
* Heme biosynthesis, plants and bacteria, glutamate => heme (M00121)
* Lycopene biosynthesis, geranylgeranyl-PP => lycopene (M00097)
* Leucine biosynthesis, 2-oxoisovalerate => 2-oxoisocaproate (M00432)
* dTDP-L-Rha biosynthesis, Glc-1P => dTDP-L-Rha (M00793)

Related pathways:
* Glycolysis / Gluconeogenesis; Citrate cycle (TCA cycle); Pentose phosphate pathway; Ascorbate and aldarate metabolism; Mycolic acid biosynthesis; Ubiquinone and other terpenoid-quinone biosynthesis; Arginine biosynthesis; Purine metabolism; Alanine, aspartate and glutamate metabolism; Glycine, serine and threonine metabolism; Monobactam biosynthesis; Cysteine and methionine metabolism; Valine, leucine and isoleucine degradation; Valine, leucine and isoleucine biosynthesis; Lysine biosynthesis; Carbapenem biosynthesis; Histidine metabolism; Tryptophan metabolism; Phenylalanine, tyrosine and tryptophan biosynthesis; Novobiocin biosynthesis; Cyanoamino acid metabolism; Starch and sucrose metabolism; Streptomycin biosynthesis; Polyketide sugar unit biosynthesis; Acarbose and validamycin biosynthesis; Glycerophospholipid metabolism; alpha-Linolenic acid metabolism; Glyoxylate and dicarboxylate metabolism; Butanoate metabolism; Riboflavin metabolism; Pantothenate and CoA biosynthesis; Porphyrin metabolism; Terpenoid backbone biosynthesis; Carotenoid biosynthesis; Biosynthesis of various plant secondary metabolites
